chorismate biosynthesis from 3-dehydroquinate in an organism or community that the file does not name
Subsystem of IAI1 (PaulineGHG/aucomana), a genome-scale metabolic model of an organism or community that the file does not name. It holds 5 reactions and 7 genes.

reaction | equation | compartment | EC | gene rule | PMID
3-dehydroquinate dehydratase | 3-dehydroquinate ⇌ 3-dehydroshikimate + H2O | cytosol | - | ECIAI1_1746 | -
quinate/shikimate 5-dehydrogenase, NAD(P)-binding | H+ + 3-dehydroshikimate + NADPH → shikimate + NADP+ | cytosol | - | (ECIAI1_3431) or (ECIAI1_1745) | -
shikimate kinase I | shikimate + ATP → H+ + shikimate 3-phosphate + ADP | cytosol | - | (ECIAI1_0388) or (ECIAI1_3528) | -
5-enolpyruvylshikimate-3-phosphate synthetase | shikimate 3-phosphate + phosphoenolpyruvate ⇌ 5-enolpyruvoyl-shikimate 3-phosphate + phosphate | cytosol | - | ECIAI1_0948 | -
chorismate synthase | 5-enolpyruvoyl-shikimate 3-phosphate → chorismate + phosphate | cytosol | - | ECIAI1_2406 | -

Genes: ECIAI1_0948, ECIAI1_1746, ECIAI1_2406, ECIAI1_3431, ECIAI1_1745, ECIAI1_0388, ECIAI1_3528